2702.511 (emmamglass/bacterialvaginosis_interactions): Folate biosynthesis
Organism: Gardnerella vaginalis
8 reactions and 4 genes.
The model file names no subsystems; reactions are grouped by the subsystem or pathway that their identifiers have in BiGG, VMH, KEGG or MetaCyc, so a group may be only a fragment of its pathway.
The model names genes by KEGG entries, such as gvh:HMPREF9231_1112. These are probably homologs, not this organism's own genes.

- Dihydroneopterin ⇌ Glycolaldehyde + 6-hydroxymethyl dihydropterin in the cytosol. Dihydroneopterin Aldolase (EC 4.1.2.25), encoded by gvh:HMPREF9231_1112.
- 6-hydroxymethyl dihydropterin + ATP ⇌ 2-Amino-4-hydroxy-6-hydroxymethyl-7-8-dihydropteridinediphosphate + AMP + 2 H+ in the cytosol. 2-amino-4-hydroxy-6-hydroxymethyldihydropteridine diphosphokinase (EC 2.7.6.3), encoded by gvh:HMPREF9231_1112.
- L-Glutamine + Chorismate ⇌ ADC + L-Glutamate in the cytosol. Aminodeoxychorismate Synthase (EC 2.6.1.85), encoded by rha:RHA1_ro06665.
- L-Glutamate + Dihydropteroate + ATP → Dihydrofolate + ADP + Phosphate + H+ in the cytosol. 7,8-dihydrofolate synthetase (EC 6.3.2.12, 6.3.2.17), encoded by gvg:HMPREF0421_21186.
- H2O + GTP → Formamidopyrimidine nucleoside triphosphate + H+ in the cytosol. Gtp 8,9-Hydrolase (EC 3.5.4.16), encoded by fmo:C4N19_01830.
- H2O + Formamidopyrimidine nucleoside triphosphate ⇌ 2,5-Diaminopyrimidine nucleoside triphosphate + Formate + H+ in the cytosol. Formamidopyrimidine Nucleoside Triphosphate Amidohydrolase (EC 3.5.4.16), encoded by fmo:C4N19_01830.
- 2,5-Diaminopyrimidine nucleoside triphosphate ⇌ 2,5-Diamino-6-(5'-triphosphoryl-3',4'-trihydroxy-2'-oxopentyl)- amino-4-oxopyrimidine in the cytosol. 2,5-Diaminopyrimidine Nucleoside Triphosphate Mutase (EC 3.5.4.16), encoded by fmo:C4N19_01830.
- 2,5-Diamino-6-(5'-triphosphoryl-3',4'-trihydroxy-2'-oxopentyl)- amino-4-oxopyrimidine → 7,8-Dihydroneopterin 3'-triphosphate + H2O in the cytosol. 2-Amino-4-Hydroxy-6-(Erythro-1,2,3-Trihydroxypropyl) Dihydropteridine Triphosphate Hydrolase (EC 3.5.4.16), encoded by fmo:C4N19_01830.